mko_3212model (xinlia/BuildGEM): Glycolysis / Gluconeogenesis
Organism: Methylomonas koyamae
18 reactions.
The model file names no subsystems; reactions are grouped by the subsystem or pathway that their identifiers have in BiGG, VMH, KEGG or MetaCyc, so a group may be only a fragment of its pathway.

- Alpha-D-glucose + ATP C10H12N5O13P3 => Alpha-D-glucose 6 phosphate + ADP C10H12N5O10P2 + H+ in the cytosol. Glucokinase/hexokinase (glc-A) (EC 2.7.1.1, 2.7.1.2), no gene assigned. Rhea 36495, 36496; KEGG R01786; MetaNetX MNXR100284.
- Alpha-D-glucose 6 phosphate <=> Beta-D-Fructose 6-phosphate in the cytosol. Glucose-6-phosphate isomerase (g6p-A) (EC 5.3.1.9), no gene assigned. KEGG R02740; MetaNetX MNXR102536.
- Beta-D-Fructose 6-phosphate <=> Beta D glucose 6 phosphate C6H11O9P in the cytosol. Glucose 6 phosphate isomerase (EC 5.3.1.9), no gene assigned.
- Alpha-D-glucose 6 phosphate <=> Beta D glucose 6 phosphate C6H11O9P in the cytosol. Glucose-6-phosphate isomerase (EC 5.1.3.15, 5.3.1.9), no gene assigned. Rhea 16249, 16250; KEGG R02739; MetaNetX MNXR99911.
- Ethanol + NADP+ => Acetaldehyde + H+ + NADPH in the cytosol. Alcohol dehydrogenase (ethanol, NADP) (EC 1.1.1.1, 1.1.1.184, 1.1.1.2, 1.1.1.21, 1.1.1.71), no gene assigned. KEGG R00746; MetaNetX MNXR95726.
- ATP C10H12N5O13P3 + D-Glucose 1-phosphate + H+ => ADPglucose C16H23N5O15P2 + Diphosphate in the cytosol. Glucose-1-phosphate adenylyltransferase (EC 2.7.7.27), no gene assigned. Rhea 12120, 12121; KEGG R00948; MetaNetX MNXR100243.
- D-Glucose 1-phosphate => Alpha-D-glucose 6 phosphate in the cytosol. Phosphoglucomutase (EC 5.4.2.2, 5.4.2.5), no gene assigned. Rhea 23536, 23537; KEGG R00959; MetaNetX MNXR102528.
- ATP C10H12N5O13P3 + D-Glucose => D-Glucose 6-phosphate + ADP C10H12N5O10P2 + H+ in the cytosol. Hexokinase (D-glucose:ATP) (EC 2.7.1.1, 2.7.1.2), no gene assigned. Rhea 17825, 17826; KEGG R00299; MetaNetX MNXR100612.
- D-Glycerate 2-phosphate <=> H2O + Phosphoenolpyruvate in the cytosol. Enolase (EC 4.2.1.11), no gene assigned. Rhea 10164, 10165; KEGG R00658; MetaNetX MNXR97932.
- ADP C10H12N5O10P2 + H+ + Phosphoenolpyruvate => ATP C10H12N5O13P3 + Pyruvate in the cytosol. Pyruvate kinase (EC 2.7.1.40), no gene assigned. Rhea 18157, 18158; KEGG R00200; MetaNetX MNXR103371.
- ATP C10H12N5O13P3 + H2O + Pyruvate => AMP C10H12N5O7P + 2 H+ + Phosphoenolpyruvate + Phosphate in the cytosol. Phosphoenolpyruvate synthase (EC 2.7.9.2), no gene assigned. Rhea 11364, 11365; KEGG R00199; MetaNetX MNXR103140.
- 2 Oxidized ferredoxin + CoA + Pyruvate => 2 Reduced ferredoxin + Acetyl-CoA + CO2 + H+ in the cytosol. Pyruvate-ferredoxin oxidoreductase (EC 1.2.7.1, 1.2.7.11), no gene assigned. KEGG R01196; MetaNetX MNXR103066.
- D-Glycerate 2-phosphate <=> 3-Phospho-D-glycerate in the cytosol. Phosphoglycerate mutase (EC 5.4.2.1, 5.4.2.11, 5.4.2.12), no gene assigned. Rhea 15901, 15902; KEGG R01518; MetaNetX MNXR102547.
- 3-Phospho-D-glycerate + ATP C10H12N5O13P3 <=> 3-Phospho-D-glyceroyl phosphate + ADP C10H12N5O10P2 in the cytosol. Phosphoglycerate kinase (EC 2.7.2.3), no gene assigned. Rhea 14801, 14802; KEGG R01512; MetaNetX MNXR102538.
- Glyceraldehyde 3-phosphate + NAD+ + Phosphate <=> 3-Phospho-D-glyceroyl phosphate + H+ + NADH in the cytosol. Glyceraldehyde-3-phosphate dehydrogenase (EC 1.2.1.12, 1.2.1.59), no gene assigned. Rhea 10300, 10301; KEGG R01061; MetaNetX MNXR100040.
- Dihydrolipolprotein H2S2X + NAD+ => H+ + Lipoylprotein S2X + NADH in the cytosol. Glycine-cleavage complex (EC 1.8.1.4), no gene assigned. KEGG R03815; MetaNetX MNXR100069.
- Beta-D-Fructose 1,6-bisphosphate <=> Dihydroxyacetone phosphate + Glyceraldehyde 3-phosphate in the cytosol. Fructose-bisphosphate aldolase (EC 4.1.2.13), no gene assigned.
- Dihydroxyacetone phosphate <=> Glyceraldehyde 3-phosphate in the cytosol. Triose-phosphate isomerase (EC 5.3.1.1), no gene assigned. Rhea 18585, 18586; KEGG R01015; MetaNetX MNXR104918.